MetaCyc:pyrimidine ribonucleosides salvage I in Arabidopsis thaliana
Subsystem of Model Exported from COBRA Toolbox (emilpaulitz/PCM), a genome-scale metabolic model of Arabidopsis thaliana. It holds 3 reactions and 4 genes.

1. ATP:cytidine 5'-phosphotransferase, EC 2.7.1.213, 2.7.1.48
   Adenosine 5-triphosphate + Cytidine => Adenosine 5-diphosphate + Cytidine 5-monophosphate + H+, proton  (chloroplast)
   Genes: UKL2 or UK/UPRT1
   Note: Imported from aragem model, gpr from Uniprot

2. cytidine aminohydrolase, EC 3.5.4.5
   H2O, water + H+, proton + Cytidine => Ammonia + Uridine  (chloroplast)
   Genes: Potri.006G150600 or Potri.018G066400
   Note: Evidence and GPR from Uniprot or BRENDA

3. ATP:uridine 5'-phosphotransferase, EC 2.7.1.213, 2.7.1.48
   Adenosine 5-triphosphate + Uridine => Adenosine 5-diphosphate + H+, proton + Uridine 5-phosphate  (chloroplast)
   Genes: UKL2 or UK/UPRT1
   Note: Imported from aragem model, gpr from Uniprot